Xylan Metabolism in an organism or community that the file does not name
Subsystem of SRR9206431.asm1 (Gibbons-Lab/2021_microbiome_course_data), a genome-scale metabolic model of an organism or community that the file does not name. It holds 4 reactions and 2 genes.
The model file names no subsystems; reactions are grouped by the subsystem or pathway that their identifiers have in BiGG, VMH, KEGG or MetaCyc, so a group may be only a fragment of its pathway.

1. Alpha-glucuronidase, de-branching xylan
   H2O + Xylan (4 backbone units, 1 glcur side chain) <=> D-Glucuronate + Xylotetraose  (cytosol)

2. Exo-xylosidase
   3 H2O + Xylotetraose <=> 4 D-Xylose  (cytosol)
   Genes: k141_113_94 or k141_94_7

3. Exo-xylosidase
   2 H2O + Xylotriose <=> 3 D-Xylose  (cytosol)
   Genes: k141_113_94 or k141_94_7

4. Exo-xylosidase
   H2O + Xylobiose <=> 2 D-Xylose  (cytosol)
   Genes: k141_113_94 or k141_94_7